Path2Models BMID000000141536: Biotin metabolism
Organism: Thermoanaerobacter mathranii (strain DSM 11426 / CIP 108742 / A3)
9 reactions and 7 genes.
The model assigns no subsystems; reactions are grouped by the KEGG pathway of their KEGG reaction, so a group may be only a fragment of its pathway. Arrows are two-way because the pipeline did not curate directions.

- H(+) + AMP + Holo-[carboxylase] <-> biotinyl-5'-AMP + Apo-[carboxylase] in the intracellular. Biotinyl-5'-AMP:apo-[carboxylase] ligase (AMP-forming) (EC 6.3.4.10, 6.3.4.11, 6.3.4.15, 6.3.4.9), encoded by Tmath_1745.
- H(+) + ATP + biotin <-> diphosphate(3-) + biotinyl-5'-AMP in the intracellular. biotin:CoA ligase (AMP-forming) (EC 6.2.1.11, 6.3.4.10, 6.3.4.11, 6.3.4.15, 6.3.4.9), encoded by Tmath_1745.
- 2 H(+) + dethiobiotin(1-) + 2 S-adenosyl-L-methionine + 2 e(-) + a sulfur acceptor <-> biotin + 2 5'-deoxyadenosine + 2 L-methionine zwitterion in the intracellular. dethiobiotin:sulfur sulfurtransferase (EC 2.8.1.6), encoded by Tmath_1315 or Tmath_1660.
- H(+) + NADPH + 3-Ketoglutaryl-[acp] methyl ester <-> NADP(+) + 3-Hydroxyglutaryl-[acp] methyl ester in the intracellular. 3-hydroxyglutaryl-[acp]-methyl-ester:NADP+ oxidoreductase (EC 1.1.1.100), encoded by Tmath_0109 or Tmath_1330.
- H2O + Enoylglutaryl-[acp] methyl ester <-> 3-Hydroxyglutaryl-[acp] methyl ester in the intracellular. 3-hydroxyglutaryl-[acp]-methyl-ester hydro-lyase (EC 4.2.1.59), encoded by Tmath_0203.
- H(+) + NADPH + 3-Ketopimeloyl-[acp] methyl ester <-> NADP(+) + 3-Hydroxypimeloyl-[acp] methyl ester in the intracellular. 3-hydroxypimeloyl-[acp]-methyl-ester:NADP+ oxidoreductase (EC 1.1.1.100), encoded by Tmath_0109 or Tmath_1330.
- H2O + Enoylpimeloyl-[acp] methyl ester <-> 3-Hydroxypimeloyl-[acp] methyl ester in the intracellular. 3-hydroxypimeloyl-[acp]-methyl-ester hydro-lyase (EC 4.2.1.59), encoded by Tmath_0203.
- CO(2) + holo-[acyl-carrier protein] + 3-Ketopimeloyl-[acp] methyl ester <-> carboxyacetyl-[acyl-carrier protein] + Glutaryl-[acp] methyl ester in the intracellular. glutaryl-[acp]-methyl-ester:malonyl-[acyl-carrier protein] C-acyltransferase (decarboxylating) (EC 2.3.1.179, 2.3.1.41), encoded by Tmath_1328.
- CO(2) + holo-[acyl-carrier protein] + 3-Ketoglutaryl-[acp] methyl ester <-> carboxyacetyl-[acyl-carrier protein] + Malonyl-[acp] methyl ester in the intracellular. malonyl-[acyl-carrier protein]-methyl-ester:malonyl-[acyl-carrier protein] C-acyltransferase (EC 2.3.1.179, 2.3.1.41), encoded by Tmath_1328.